Reactions with no subsystem in Oscillibacter sp. CAG:155 (metagenomic species pangenome msp_0391) (part 2 of 2)
Subsystem of Gut microbiome atlas model msp_0391, a genome-scale metabolic model of Oscillibacter sp. CAG:155 (metagenomic species pangenome msp_0391). It holds 402 reactions.

201. Acylneuraminyl hydrolase (rxn03465), EC 3.2.1.18
   H2O + GQ1 → Neu5Ac + GT1b  (cytosol)

202. rxn03467, EC 3.2.1.18
   H2O + GT1b → Neu5Ac + GD1b  (cytosol)

203. rxn03548, EC 1.1.1.1
   trans-3-Chloro-2-propene-1-ol → 2 H+ + 3-Chloroallyl aldehyde  (cytosol)

204. rxn03549, EC 1.1.1.1
   cis-3-Chloro-2-propene-1-ol → 2 H+ + 3-Chloroallyl aldehyde  (cytosol)

205. trans-hexaprenyltranstransferase (rxn03891), EC 2.5.1.30
   Isopentenyldiphosphate + all-trans-Hexaprenyl diphosphate → PPi + all-trans-Heptaprenyl diphosphate  (cytosol)

206. (R)-2-Hydroxyacid:NADP+ oxidoreductase (rxn03964), EC 1.1.1.272
   NADP + (S)-3-Sulfolactate ⇌ NADPH + H+ + 3-Sulfopyruvate  (cytosol)

207. L-iditol:NAD+ 2-oxidoreductase (rxn04943), EC 1.1.1.14
   NADH + H+ + L-Sorbose → NAD + L-Iditol  (cytosol)

208. di-trans,poly-cis-decaprenyl-diphosphate:isopentenyl-diphosphate (rxn05030), EC 2.5.1.31
   Isopentenyldiphosphate + all trans Decaprenyl diphosphate → PPi + Bactoprenyl diphosphate  (cytosol)

209. murein polymerizing transglycosylase 2 (three linked units) (rxn08958)
   Undecaprenyl-diphospho-N-acetylmuramoyl--N-acetylglucosamine-L-ala-D-glu-meso-2-6-diaminopimeloyl-D-ala-D-ala + two linked disacharide pentapeptide murein units (uncrosslinked, middle of chain) ⇌ Bactoprenyl diphosphate + three linked disacharide pentapeptide murein units (uncrosslinked, middle of chain)  (cytosol)

210. murein crosslinking transpeptidase 1A:(A2pm->D-ala) (periplasm) (rxn08889)
   three linked disacharide pentapeptide murein units (uncrosslinked, middle of chain) ⇌ 2 D-Alanine + three disacharide linked murein units (pentapeptide crosslinked tetrapeptide (A2pm->D-ala) tetrapeptide corsslinked tetrapeptide (A2pm->D-ala)) (middle of chain)  (cytosol)

211. murein D,D-carboxypeptidase (murein5px4p) (periplasm) (rxn08890), EC 3.4.16.4
   H2O + two disacharide linked murein units, pentapeptide crosslinked tetrapeptide (A2pm->D-ala) (middle of chain) ⇌ D-Alanine + two disacharide linked murein units, tetrapeptide corsslinked tetrapeptide (A2pm->D-ala) (middle of chain)  (cytosol)

212. murein D,D-carboxypeptidase (murein5px4px4p) (periplasm) (rxn08891), EC 3.4.16.4
   H2O + three disacharide linked murein units (pentapeptide crosslinked tetrapeptide (A2pm->D-ala) tetrapeptide corsslinked tetrapeptide (A2pm->D-ala)) (middle of chain) ⇌ D-Alanine + three disacharide linked murein units (tetrapeptide crosslinked tetrapeptide (A2pm->D-ala) & tetrapeptide corsslinked tetrapeptide (A2pm->D-ala)) (middle of chain)  (cytosol)

213. murein D,D-carboxypeptidase (murein5p5p) (periplasm) (rxn08892), EC 3.4.16.4
   H2O + two linked disacharide pentapeptide murein units (uncrosslinked, middle of chain) ⇌ D-Alanine + two linked disacharide pentapeptide and tetrapeptide murein units (uncrosslinked, middle of chain)  (cytosol)

214. murein D,D-carboxypeptidase (murein5p4p) (periplasm) (rxn08893), EC 3.4.16.4
   H2O + two linked disacharide pentapeptide and tetrapeptide murein units (uncrosslinked, middle of chain) ⇌ D-Alanine + two linked disacharide tetrapeptide murein units (uncrosslinked, middle of chain)  (cytosol)

215. murein D,D-carboxypeptidase (murein5p3p) (periplasm) (rxn08894), EC 3.4.16.4
   H2O + two linked disacharide pentapeptide and tripeptide murein units (uncrosslinked, middle of chain) ⇌ D-Alanine + two linked disacharide tetrapeptide and tripeptide murein units (uncrosslinked, middle of chain)  (cytosol)

216. murein L,D-carboxypeptidase (murein4p3p) (periplasm) (rxn08929), EC 3.4.17.13
   H2O + two linked disacharide tetrapeptide and tripeptide murein units (uncrosslinked, middle of chain) ⇌ D-Alanine + two linked disacharide tripeptide murein units (uncrosslinked, middle of chain)  (cytosol)

217. murein D,D-endopeptidase (murein5px4p) (periplasm) (rxn08897)
   H2O + two disacharide linked murein units, pentapeptide crosslinked tetrapeptide (A2pm->D-ala) (middle of chain) ⇌ two linked disacharide pentapeptide and tetrapeptide murein units (uncrosslinked, middle of chain)  (cytosol)

218. 5'-ribonucleotide phosphohydrolase (rxn05050), EC 3.1.3.5
   H2O + 5'-Ribonucleotide → Phosphate + H+ + Ribonucleoside  (cytosol)

219. Chloride:hydrogen-peroxide oxidoreductase (rxn05762), EC 1.11.1.10
   H2O2 + 2 Cl- + 2 RH ⇌ 2 H2O + 2 RCl  (cytosol)

220. chloride:hydrogen-peroxide oxidoreductase (rxn13963), EC 1.11.1.10
   H2O2 + Cl- + RH ⇌ 2 H2O + RCl  (cytosol)

221. Acyl phosphate phosphohydrolase (rxn05854), EC 3.6.1.7
   H2O + Acyl phosphate → Phosphate + Carboxylic acid + 2 H+  (cytosol)

222. 3-Acylpyruvate acylhydrolase (rxn05856), EC 3.7.1.5
   H2O + 3-Acylpyruvate → Pyruvate + Carboxylic acid + H+  (cytosol)

223. Secondary_alcohol:NAD+ oxidoreductase (rxn05872), EC 1.1.1.1
   NADH + H+ + Ketone → NAD + Secondary alcohol  (cytosol)

224. Orthophosphoric-monoester phosphohydrolase (alkaline optimum) (rxn05874), EC 3.1.3.1, 3.1.3.2
   H2O + Phosphate monoester → Phosphate + Alcohol + H+  (cytosol)

225. Dethiobiotin:sulfur sulfurtransferase (rxn05927), EC 2.8.1.6
   2 S-Adenosyl-L-methionine + S + Dethiobiotin → 2 L-Methionine + BIOT + 2 5'-Deoxyadenosine  (cytosol)

226. Formate acetyltransferase-glycine (rxn06768), EC 1.97.1.4
   S-Adenosyl-L-methionine + Dihydroflavodoxin + [Formate C-acetyltransferase]-glycine ⇌ L-Methionine + 5'-Deoxyadenosine + Flavodoxin semiquinone + [Formate C-acetyltransferase]-glycin-2-yl radical  (cytosol)

227. L-methionine:thioredoxin-disulfide S-oxidoreductase (rxn07437), EC 1.8.4.11, 1.8.4.13
   H2O + L-Methionine + trdox ⇌ trdrd + L-Methionine (S)-S-oxide  (cytosol)

228. cysteine synthase (Thiosulfate) (rxn05733), EC 4.2.99.8, 2.5.1.47, 2.5.1.49
   H2S2O3 + O-Acetyl-L-serine + trdrd → Acetate + Sulfite + L-Cysteine + trdox  (cytosol)

229. peptide-L-methionine:thioredoxin-disulfide S-oxidoreductase (rxn06595), EC 1.8.4.11
   H2O + trdox + Peptide-L-methionine ⇌ trdrd + Peptide-L-methionine (S)-S-oxide  (cytosol)

230. 2'-Deoxyribonucleoside triphosphate:oxydized-thioredoxin (rxn06648), EC 1.17.4.2
   Ribonucleoside triphosphate + trdrd → H2O + 2'-Deoxyribonucleoside triphosphate + trdox  (cytosol)

231. peptide-methionine:thioredoxin-disulfide S-oxidoreductase (rxn07438), EC 1.8.4.12
   H2O + trdox + Peptide-L-methionine ⇌ trdrd + Peptide-L-methionine (R)-S-oxide  (cytosol)

232. L-Histidinal:NAD+ oxidoreductase (rxn05934), EC 1.1.1.23
   2 NADH + H+ + L-Histidine → H2O + 2 NAD + L-Histidinal  (cytosol)

233. 2-Lysophosphatidylcholine acylhydrolase (rxn05962), EC 3.1.1.5
   2 H2O + Lecithin → 2 Carboxylic acid + 2 H+ + Glycerophosphocholine  (cytosol)

234. (S)-2-Hydroxy-acid:oxygen 2-oxidoreductase (rxn05979), EC 1.1.3.15
   O2 + (S)-2-Hydroxyacid → H2O2 + 2-Oxo acid  (cytosol)

235. rxn05778, EC 1.4.1.1, 1.4.1.2, 1.4.1.3, 1.4.1.4, 1.4.1.5, 1.4.1.7, 1.4.1.8, 1.4.1.9, 1.4.1.10, 1.4.1.12, 1.4.1.15, 1.4.1.19, 1.4.1.20
   NADH + NH3 + 2-Oxo acid → H2O + NAD + alpha-Amino acid  (cytosol)

236. rxn05779, EC 1.4.1.1, 1.4.1.2, 1.4.1.3, 1.4.1.4, 1.4.1.5, 1.4.1.7, 1.4.1.8, 1.4.1.9, 1.4.1.10, 1.4.1.12, 1.4.1.15, 1.4.1.19, 1.4.1.20
   NADPH + NH3 + 2-Oxo acid → H2O + NADP + alpha-Amino acid  (cytosol)

237. 2,3-Dimethylmalate pyruvate-lyase (rxn05988), EC 4.1.3.32
   (2R,3S)-2,3-Dimethylmalate → Pyruvate + Propionate  (cytosol)

238. acyl-[acyl-carrier-protein]:NAD+ oxidoreductase (rxn05994), EC 1.3.1.9
   NADH + H+ + trans-2,3-Dehydroacyl-[acyl-carrier protein] → NAD + Acyl-[acyl-carrier protein]  (cytosol)

239. RCH2NH2:oxygen oxidoreductase(deaminating)(flavin-containing) (rxn06056), EC 1.4.3.4, 1.4.3.6, 1.4.3.21
   H2O + O2 + H+ + RCH2NH2 → NH3 + H2O2 + RCHO  (cytosol)

240. primary_alcohol:NADP+ oxidoreductase (rxn05873), EC 1.1.1.2, 1.1.1.71
   NADPH + H+ + RCHO → NADP + 1-Alcohol  (cytosol)

241. NADH:ubiquinone oxidoreductase (rxn06108), EC 1.6.5.3
   NADH + H+ + Q → NAD + QH2  (cytosol)

242. Protein-tyrosine-phosphate phosphohydrolase (rxn06182), EC 3.1.3.48
   H2O + Protein tyrosine phosphate → Phosphate + H+ + Protein tyrosine  (cytosol)

243. Protein glutamine amidohydrolase (rxn06194), EC 3.5.1.44
   H2O + Protein glutamine → NH3 + Protein glutamate  (cytosol)

244. UDP-N-acetyl-D-glucosamine:phosphatidylinositol (rxn06209), EC 2.4.1.198
   UDP-N-acetylglucosamine + 1-Phosphatidyl-myo-inositol ⇌ UDP + N-Acetyl-D-glucosaminylphosphatidylinositol  (cytosol)

245. rxn06285, EC 2.1.1.72
   S-Adenosyl-L-methionine + DNA adenine → S-Adenosyl-homocysteine + H+ + DNA 6-methylaminopurine  (cytosol)

246. tRNA-uridine uracilmutase (rxn06298), EC 5.4.99.12
   tRNA uridine → tRNA pseudouridine  (cytosol)

247. (3R)-3-Hydroxyacyl-CoA hydro-lyase (rxn06347), EC 4.2.1.17
   (R)-3-Hydroxyacyl-CoA ⇌ H2O + cis-2,3-Dehydroacyl-CoA  (cytosol)

248. rxn06394, EC 3.2.1.18
   H2O + GM3 → Neu5Ac + LacCer  (cytosol)

249. 5,10-Methylenetetrahydrofolate:tRNA-UpsiC (rxn06459), EC 2.1.1.74
   5-10-Methylenetetrahydrofolate + FADH2 + tRNA UpsiC → FAD + Tetrahydrofolate + tRNA TpsiC  (cytosol)

250. tRNA-guanine:queuine tRNA-ribosyltransferase (rxn06485), EC 2.4.2.29
   Base Q + tRNA guanine → H+ + Guanine + tRNA queuine  (cytosol)

251. Monoamide of a dicarboxylic acid amidohydrolase (rxn06489), EC 3.5.1.3
   H2O + Monoamide of a dicarboxylic acid → NH3 + Dicarboxylate  (cytosol)

252. (S)-2-haloacid halidohydrolase (rxn06500), EC 3.8.1.2, 3.8.1.10
   H2O + (S)-2-Haloacid ⇌ 2 H+ + Halide + (R)-2-Hydroxyacid  (cytosol)

253. Monocarboxylic acid amide amidohydrolase (rxn06522), EC 3.5.1.4
   H2O + Monocarboxylic acid amide → NH3 + Carboxylic acid  (cytosol)

254. GDP-L-fucose:beta-D-galactosyl-R 2-fucosyltransferase (rxn06581), EC 2.4.1.69
   GDP-L-fucose + beta-D-Galactosyl-R ⇌ GDP + alpha-L-Fucosyl-1,2-beta-D-galactosyl-R  (cytosol)

255. S-(2-Hydroxyacyl)glutathione hydrolase (rxn06584), EC 3.1.2.6
   H2O + S-(2-Hydroxyacyl)glutathione → GSH + 2-Hydroxy carboxylate  (cytosol)

256. arsenate reductase (rxn08171), EC 1.20.4.1
   2 GSH + 2 H+ + Arsenate ⇌ H2O + Oxidized glutathione + Arsenite  (cytosol)

257. Aminoacyl-tRNA aminoacylhydrolase (rxn06624), EC 3.1.1.29
   H2O + N-Substituted aminoacyl-tRNA → H+ + tRNA + N-Substituted amino acid  (cytosol)

258. Digalactosyl-diacylglycerol galactohydrolase (rxn06701), EC 3.2.1.22
   H2O + DGDG → Galactose + MGDG  (cytosol)

259. rxn06760, EC 3.2.1.18
   H2O + GD1a → Neu5Ac + GM1  (cytosol)

260. D-Galactosyl-N-acetyl-D-galactosaminyl-(N-acetylneuraminyl)-D- (rxn06751), EC 3.2.1.23
   H2O + GM1 → Galactose + GM2  (cytosol)

261. rxn06752, EC 3.2.1.18
   H2O + GM2 → Neu5Ac + GA2  (cytosol)

262. Cyanoglycoside glucohydrolase (rxn06823), EC 3.2.1.21
   H2O + Cyanoglycoside → D-Glucose + Cyanohydrin  (cytosol)

263. UDP-glucose:1,2-diacyl-3-O-(alpha-D-glucopyranosyl)-sn-glycerol (rxn06869), EC 2.4.1.208
   UDP-glucose + 1,2-Diacyl-3-O-(alpha-D-glucopyranosyl)-sn-glycerol ⇌ UDP + Glcalpha1->2Glcalpha1->3acyl2Gro  (cytosol)

264. rxn06889, EC 1.1.1.1
   cis-3-Chloro-2-propene-1-ol → 2 H+ + cis-3-Chloroallyl aldehyde  (cytosol)

265. Formyl-L-methionyl peptide amidohydrolase (rxn06947), EC 3.5.1.88
   H2O + Formyl-L-methionyl peptide ⇌ Formate + H+ + Methionyl peptide  (cytosol)

266. rubredoxin:superoxide oxidoreductase (rxn06958), EC 1.15.1.2
   2 H+ + O2- + Reduced rubredoxin ⇌ H2O2 + Oxidized rubredoxin  (cytosol)

267. rxn07056, EC 3.5.1.1, 3.5.1.2, 3.5.1.3, 3.5.1.4, 3.5.1.5, 3.5.1.6, 3.5.1.12, 3.5.1.19, 3.5.1.20, 3.5.1.29, 3.5.1.30, 3.5.1.35, 3.5.1.38, 3.5.1.42, 3.5.1.43, 3.5.1.44
   H2O + Amide → NH3 + Carboxylic acid  (cytosol)

268. rxn07059, EC 3.5.3.5, 3.5.3.6, 3.5.3.9, 3.5.3.12, 3.5.3.13
   NH3 + Amide → H2O + H+ + Amidines  (cytosol)

269. rxn07846, EC 4.6.1.-
   2 GTP ⇌ 2 PPi + cdiGMP  (cytosol)

270. 3-oxoacyl-[acyl-carrier-protein] reductase (n-C12:1) (rxn07987), EC 1.1.1.100
   NADPH + H+ + 3-oxo-cis-dodec-5-enoyl-[acyl-carrier protein] → NADP + (R)-3-hydroxy-cis-dodec-5-enoyl-[acyl-carrier protein]  (cytosol)

271. 3-oxoacyl-[acyl-carrier-protein] reductase (n-C14:1) (rxn07989), EC 1.1.1.100
   NADPH + H+ + 3-oxo-cis-myristol-7-eoyl-[acyl-carrier protein] → NADP + (R)-3-hydroxy-cis-myristol-7-eoyl-[acyl-carrier protein]  (cytosol)

272. 3-oxoacyl-[acyl-carrier-protein] reductase (n-C16:1) (rxn07991), EC 1.1.1.100
   NADPH + H+ + 3-oxo-cis-palm-9-eoyl-[acyl-carrier protein] → NADP + (R)-3-hydroxy-cis-palm-9-eoyl-[acyl-carrier protein]  (cytosol)

273. 3-oxoacyl-[acyl-carrier-protein] reductase (n-C18:0) (rxn07992), EC 1.1.1.100
   NADPH + H+ + 3-Oxooctadecanoyl-[acyl-carrier protein] → NADP + R-3-Hydroxyoctadecanoyl-acyl-carrierprotein-  (cytosol)

274. 3-oxoacyl-[acyl-carrier-protein] reductase (n-C18:1) (rxn07993), EC 1.1.1.100
   NADPH + H+ + 3-oxo-cis-vacc-11-enoyl-[acyl-carrier protein] → NADP + (R)-3-hydroxy-cis-vacc-11-enoyl-[acyl-carrier protein]  (cytosol)

275. 3-oxoacyl-[acyl-carrier-protein] reductase (n-C4:0) (rxn07994), EC 1.1.1.100
   NADPH + H+ + Acetoacetyl-ACP → NADP + (R)-3-Hydroxyacyl-[acyl-carrier protein]  (cytosol)

276. Biotin synthase (rxn08180), EC 2.8.1.6
   S-Adenosyl-L-methionine + S + Dethiobiotin → L-Methionine + H+ + BIOT + 5'-Deoxyadenosine  (cytosol)

277. diacylglycerol kinase (n-C12:0) (rxn08294), EC 2.7.1.107
   ATP + 1,2-Diacyl-sn-glycerol didodecanoyl → ADP + 1,2-didodecanoyl-sn-glycerol 3-phosphate  (cytosol)

278. diacylglycerol kinase (n-C14:0) (rxn08295), EC 2.7.1.107
   ATP + 1,2-Diacyl-sn-glycerol ditetradecanoyl → ADP + 1,2-ditetradecanoyl-sn-glycerol 3-phosphate  (cytosol)

279. diacylglycerol kinase (n-C14:1) (rxn08296), EC 2.7.1.107
   ATP + 1,2-Diacyl-sn-glycerol ditetradec-7-enoyl → ADP + 1,2-ditetradec-7-enoyl-sn-glycerol 3-phosphate  (cytosol)

280. diacylglycerol kinase (n-C16:0) (rxn08297), EC 2.7.1.107
   ATP + 1,2-Diacyl-sn-glycerol dihexadecanoyl → ADP + 1,2-dihexadecanoyl-sn-glycerol 3-phosphate  (cytosol)

281. diacylglycerol kinase (n-C16:1) (rxn08298), EC 2.7.1.107
   ATP + 1,2-Diacyl-sn-glycerol dihexadec-9-enoyl → ADP + 1,2-dihexadec-9-enoyl-sn-glycerol 3-phosphate  (cytosol)

282. diacylglycerol kinase (n-C18:0) (rxn08299), EC 2.7.1.107
   ATP + 1,2-Diacyl-sn-glycerol dioctadecanoyl → ADP + 1,2-dioctadecanoyl-sn-glycerol 3-phosphate  (cytosol)

283. diacylglycerol kinase (n-C18:1) (rxn08300), EC 2.7.1.107
   ATP + 1,2-Diacyl-sn-glycerol dioctadec-11-enoyl → ADP + 1,2-dioctadec-11-enoyl-sn-glycerol 3-phosphate  (cytosol)

284. enoyl-[acyl-carrier-protein] reductase (NADH) (n-C12:1) (rxn08386), EC 1.3.1.9
   NADH + H+ + trans-3-cis-5-dodecenoyl-[acyl-carrier protein] → NAD + cis-dodec-5-enoyl-[acyl-carrier protein]  (cytosol)

285. enoyl-[acyl-carrier-protein] reductase (NADH) (n-C14:1) (rxn08390), EC 1.3.1.9
   NADH + H+ + trans-3-cis-7-myristoleoyl-[acyl-carrier protein] → NAD + Tetradecenoyl-ACP  (cytosol)

286. enoyl-[acyl-carrier-protein] reductase (NADH) (n-C16:1) (rxn08394), EC 1.3.1.9
   NADH + H+ + trans-3-cis-9-palmitoleoyl-[acyl-carrier protein] → NAD + Hexadecenoyl-ACP  (cytosol)

287. enoyl-[acyl-carrier-protein] reductase (NADH) (n-C18:0) (rxn08396), EC 1.3.1.9
   NADH + H+ + trans-octadec-2-enoyl-[acyl-carrier protein] → NAD + Octadecanoyl-ACP  (cytosol)

288. enoyl-[acyl-carrier-protein] reductase (NADH) (n-C18:1) (rxn08398), EC 1.3.1.9
   NADH + H+ + trans-3-cis-11-vacceoyl-[acyl-carrier protein] → NAD + Octadecenoyl-ACP  (cytosol)

289. 3-hydroxyacyl-CoA dehydratase (3-hydroxyoctadecanoyl-CoA) (rxn08413), EC 4.2.1.17
   H2O + (2E)-Octadecenoyl-CoA → (S)-3-Hydroxyoctadecanoyl-CoA  (cytosol)

290. 3-hydroxyacyl-CoA dehydrogenase (3-oxooctadecanoyl-CoA) (rxn08700), EC 1.1.1.35
   NAD + (S)-3-Hydroxyoctadecanoyl-CoA ⇌ NADH + H+ + 3-Oxostearoyl-CoA  (cytosol)

291. 3-ketoacyl-CoA thiolase (rxn08767), EC 2.3.1.16
   CoA + 3-Oxostearoyl-CoA → Acetyl-CoA + Palmitoyl-CoA  (cytosol)

292. Glycerophosphodiester phosphodiesterase (Glycerophosphoserine) (rxn08668), EC 3.1.4.46
   H2O + Glycerophosphoserine → L-Serine + Glycerol-3-phosphate  (cytosol)

293. L-Lactate dehydrogenase (ubiquinone) (rxn08792), EC 1.1.2.3
   L-Lactate + Ubiquinone-8 → Pyruvate + Ubiquinol-8  (cytosol)

294. L-Lactate dehydrogenase (menaquinone) (rxn08793), EC 1.1.2.3
   L-Lactate + Menaquinone 8 → Pyruvate + Menaquinol 8  (cytosol)

295. Lysophospholipase L1 (2-acylglycerophosphoethanolamine, n-C12:0) (periplasm) (rxn08803), EC 3.1.1.5
   H2O + 1-Acyl-sn-glycero-3-phosphoethanolamine dodecanoyl → H+ + Glycerophosphoethanolamine + ddca  (cytosol)

296. Lysophospholipase L1 (2-acylglycerophosphoethanolamine, n-C14:0) (periplasm) (rxn08804), EC 3.1.1.5
   H2O + 1-Acyl-sn-glycero-3-phosphoethanolamine tetradecanoyl → H+ + Glycerophosphoethanolamine + Myristic acid  (cytosol)

297. Lysophospholipase L1 (2-acylglycerophosphoethanolamine, n-C14:1) (periplasm) (rxn08805), EC 3.1.1.5
   H2O + 1-Acyl-sn-glycero-3-phosphoethanolamine tetradec-7-enoyl → H+ + Glycerophosphoethanolamine + tetradecenoate  (cytosol)

298. Lysophospholipase L1 (2-acylglycerophosphoethanolamine, n-C16:0) (periplasm) (rxn08806), EC 3.1.1.5
   H2O + 1-Acyl-sn-glycero-3-phosphoethanolamine hexadecanoyl → H+ + Palmitate + Glycerophosphoethanolamine  (cytosol)

299. Lysophospholipase L1 (2-acylglycerophosphoethanolamine, n-C16:1) (periplasm) (rxn08807), EC 3.1.1.5
   H2O + 1-Acyl-sn-glycero-3-phosphoethanolamine hexadec-9-enoyl → H+ + Glycerophosphoethanolamine + hexadecenoate  (cytosol)

300. Lysophospholipase L1 (2-acylglycerophosphoethanolamine, n-C18:0) (periplasm) (rxn08808), EC 3.1.1.5
   H2O + H+ + L-2-Lysophosphatidylethanolamine → Glycerophosphoethanolamine + ocdca  (cytosol)

301. Lysophospholipase L1 (2-acylglycerophosphoethanolamine, n-C18:1) (periplasm) (rxn08809), EC 3.1.1.5
   H2O + L-2-Lysophosphatidylethanolamine → H+ + Glycerophosphoethanolamine + octadecenoate  (cytosol)

302. Lysophospholipase L1 (2-acylglycerophosphoglycerol, n-C12:0) (periplasm) (rxn08810), EC 3.1.1.5
   H2O + 1-Acyl-sn-glycero-3-phosphoglycerol dodecanoyl → H+ + ddca + Glycerophosphoglycerol  (cytosol)

303. Glycerophosphodiester phosphodiesterase (Glycerophosphoglycerol) (rxn08669), EC 3.1.4.46
   H2O + Glycerophosphoglycerol → Glycerol-3-phosphate + Glycerol  (cytosol)

304. Lysophospholipase L1 (2-acylglycerophosphoglycerol, n-C14:0) (periplasm) (rxn08811), EC 3.1.1.5
   H2O + 1-Acyl-sn-glycero-3-phosphoglycerol tetradecanoyl → H+ + Glycerophosphoglycerol + Myristic acid  (cytosol)

305. Lysophospholipase L1 (2-acylglycerophosphoglycerol, n-C14:1) (periplasm) (rxn08812), EC 3.1.1.5
   H2O + 1-Acyl-sn-glycero-3-phosphoglycerol tetradec-7-enoyl → H+ + Glycerophosphoglycerol + tetradecenoate  (cytosol)

306. Lysophospholipase L1 (2-acylglycerophosphoglycerol, n-C16:0) (periplasm) (rxn08813), EC 3.1.1.5
   H2O + 1-Acyl-sn-glycero-3-phosphoglycerol hexadecanoyl → H+ + Palmitate + Glycerophosphoglycerol  (cytosol)

307. Lysophospholipase L1 (2-acylglycerophosphoglycerol, n-C16:1) (periplasm) (rxn08814), EC 3.1.1.5
   H2O + 1-Acyl-sn-glycero-3-phosphoglycerol hexadec-9-enoyl → H+ + Glycerophosphoglycerol + hexadecenoate  (cytosol)

308. Lysophospholipase L1 (2-acylglycerophosphoglycerol, n-C18:0) (periplasm) (rxn08815), EC 3.1.1.5
   H2O + 1-Acyl-sn-glycero-3-phosphoglycerol octadecanoyl → H+ + ocdca + Glycerophosphoglycerol  (cytosol)

309. Lysophospholipase L1 (2-acylglycerophosphoglycerol, n-C18:1) (periplasm) (rxn08816), EC 3.1.1.5
   H2O + 1-Acyl-sn-glycero-3-phosphoglycerol octadec-11-enoyl → H+ + Glycerophosphoglycerol + octadecenoate  (cytosol)

310. Lysophospholipase L2 (2-acylglycerophosphotidate, n-C12:0) (rxn08817), EC 3.1.1.5
   H2O + 2-dodecanoyl-sn-glycerol 3-phosphate → H+ + Glycerol-3-phosphate + ddca  (cytosol)

311. Lysophospholipase L2 (2-acylglycerophosphotidate, n-C14:0) (rxn08818), EC 3.1.1.5
   H2O + 2-tetradecanoyl-sn-glycerol 3-phosphate → H+ + Glycerol-3-phosphate + Myristic acid  (cytosol)

312. Lysophospholipase L2 (2-acylglycerophosphotidate, n-C14:1) (rxn08819), EC 3.1.1.5
   H2O + 2-tetradec-7-enoyl-sn-glycerol 3-phosphate → H+ + Glycerol-3-phosphate + tetradecenoate  (cytosol)

313. Lysophospholipase L2 (2-acylglycerophosphotidate, n-C16:0) (rxn08820), EC 3.1.1.5
   H2O + 2-hexadecanoyl-sn-glycerol 3-phosphate → H+ + Glycerol-3-phosphate + Palmitate  (cytosol)

314. Lysophospholipase L2 (2-acylglycerophosphotidate, n-C16:1) (rxn08821), EC 3.1.1.5
   H2O + 2-hexadec-9-enoyl-sn-glycerol 3-phosphate → H+ + Glycerol-3-phosphate + hexadecenoate  (cytosol)

315. Lysophospholipase L2 (2-acylglycerophosphotidate, n-C18:0) (rxn08822), EC 3.1.1.5
   H2O + 2-octadecanoyl-sn-glycerol 3-phosphate → H+ + Glycerol-3-phosphate + ocdca  (cytosol)

316. Lysophospholipase L2 (2-acylglycerophosphotidate, n-C18:1) (rxn08823), EC 3.1.1.5
   H2O + 2-octadec-11-enoyl-sn-glycerol 3-phosphate → H+ + Glycerol-3-phosphate + octadecenoate  (cytosol)

317. Lysophospholipase L2 (2-acylglycerophosphoethanolamine, n-C12:0) (rxn08838), EC 3.1.1.5
   H2O + 2-Acyl-sn-glycero-3-phosphoethanolamine dodecanoyl → H+ + Glycerophosphoethanolamine + ddca  (cytosol)

318. Lysophospholipase L2 (2-acylglycerophosphoethanolamine, n-C14:0) (rxn08839), EC 3.1.1.5
   H2O + 2-Acyl-sn-glycero-3-phosphoethanolamine tetradecanoyl → H+ + Glycerophosphoethanolamine + Myristic acid  (cytosol)

319. Lysophospholipase L2 (2-acylglycerophosphoethanolamine, n-C14:1) (rxn08840), EC 3.1.1.5
   H2O + 2-Acyl-sn-glycero-3-phosphoethanolamine tetradec-7-enoyl → H+ + Glycerophosphoethanolamine + tetradecenoate  (cytosol)

320. Lysophospholipase L2 (2-acylglycerophosphoethanolamine, n-C16:0) (rxn08841), EC 3.1.1.5
   H2O + 2-Acyl-sn-glycero-3-phosphoethanolamine (n-C16:0) → H+ + Palmitate + Glycerophosphoethanolamine  (cytosol)

321. Lysophospholipase L2 (2-acylglycerophosphoethanolamine, n-C16:1) (rxn08842), EC 3.1.1.5
   H2O + 2-Acyl-sn-glycero-3-phosphoethanolamine hexadec-9-enoyl → H+ + Glycerophosphoethanolamine + hexadecenoate  (cytosol)

322. Lysophospholipase L2 (2-acylglycerophosphoethanolamine, n-C18:0) (rxn08843), EC 3.1.1.5
   H2O + 2-Acyl-sn-glycero-3-phosphoethanolamine (n-C18:0) → H+ + Glycerophosphoethanolamine + ocdca  (cytosol)

323. Lysophospholipase L2 (2-acylglycerophosphoethanolamine, n-C18:1) (rxn08844), EC 3.1.1.5
   H2O + 2-Acyl-sn-glycero-3-phosphoethanolamine octadec-11-enoyl → H+ + Glycerophosphoethanolamine + octadecenoate  (cytosol)

324. Lysophospholipase L2 (2-acylglycerophosphoglycerol, n-C12:0) (rxn08845), EC 3.1.1.5
   H2O + 2-Acyl-sn-glycero-3-phosphoglycerol dodecanoyl → H+ + ddca + Glycerophosphoglycerol  (cytosol)

325. Lysophospholipase L2 (2-acylglycerophosphoglycerol, n-C14:0) (rxn08846), EC 3.1.1.5
   H2O + 2-Acyl-sn-glycero-3-phosphoglycerol tetradecanoyl → H+ + Glycerophosphoglycerol + Myristic acid  (cytosol)

326. Lysophospholipase L2 (2-acylglycerophosphoglycerol, n-C14:1) (rxn08847), EC 3.1.1.5
   H2O + 2-Acyl-sn-glycero-3-phosphoglycerol tetradec-7-enoyl → H+ + Glycerophosphoglycerol + tetradecenoate  (cytosol)

327. Lysophospholipase L2 (2-acylglycerophosphoglycerol, n-C16:0) (rxn08848), EC 3.1.1.5
   H2O + 2-Acyl-sn-glycero-3-phosphoglycerol hexadecanoyl → H+ + Palmitate + Glycerophosphoglycerol  (cytosol)

328. Lysophospholipase L2 (2-acylglycerophosphoglycerol, n-C16:1) (rxn08849), EC 3.1.1.5
   H2O + 2-Acyl-sn-glycero-3-phosphoglycerol hexadec-9-enoyl → H+ + Glycerophosphoglycerol + hexadecenoate  (cytosol)

329. Lysophospholipase L2 (2-acylglycerophosphoglycerol, n-C18:0) (rxn08850), EC 3.1.1.5
   H2O + 2-Acyl-sn-glycero-3-phosphoglycerol octadecanoyl → H+ + ocdca + Glycerophosphoglycerol  (cytosol)

330. Lysophospholipase L2 (2-acylglycerophosphoglycerol, n-C18:1) (rxn08851), EC 3.1.1.5
   H2O + 2-Acyl-sn-glycero-3-phosphoglycerol octadec-11-enoyl → H+ + Glycerophosphoglycerol + octadecenoate  (cytosol)

331. Lysyl-tRNA synthetase (rxn08857), EC 6.1.1.6
   ATP + L-Lysine + H+ + tRNA(Lys) → PPi + AMP + L-Lysine-tRNA (Lys)  (cytosol)

332. murein L,D-carboxypeptidase (murein5px4p) (periplasm) (rxn08926), EC 3.4.17.13
   H2O + two disacharide linked murein units, pentapeptide crosslinked tetrapeptide (A2pm->D-ala) (middle of chain) ⇌ Ala-Ala + two disacharide linked murein units, tripeptide crosslinked tetrapeptide (A2pm->D-ala) (middle of chain)  (cytosol)

333. murein L,D-carboxypeptidase (murein5p5p) (periplasm) (rxn08928), EC 3.4.17.13
   H2O + two linked disacharide pentapeptide murein units (uncrosslinked, middle of chain) ⇌ Ala-Ala + two linked disacharide pentapeptide and tripeptide murein units (uncrosslinked, middle of chain)  (cytosol)

334. 5'-nucleotidase (dIMP) (rxn09010), EC 3.1.3.5
   H2O + dIMP → Phosphate + H+ + Deoxyinosine  (cytosol)

335. Nucleoside triphosphate tripolyhydrolase (rxn09016), EC 3.1.5.1
   H2O + GTP → H+ + Guanosine + Triphosphate  (cytosol)

336. polyphosphate kinase (rxn09176), EC 2.7.4.1
   ATP + Phosphate + H+ ⇌ ADP + PPi  (cytosol)

337. UDP-N-acetyl-D-glucosamine pyrophosphohydrolase (periplasm) (rxn09341), EC 3.6.1.45
   H2O + UDP-N-acetylglucosamine → UMP + N-Acetyl-D-glucosamine1-phosphate  (cytosol)

338. UDPgalactose pyrophosphohydrolase (rxn09348), EC 3.6.1.45
   H2O + UDP-galactose → UMP + D-Galactose 1-phosphate  (cytosol)

339. UDP-D-glucuronate pyrophosphohydrolase (periplasm) (rxn09355), EC 3.6.1.45
   H2O + UDPglucuronate → UMP + D-Glucuronate 1-phosphate  (cytosol)

340. L-sorbitol dehydrogenase (L-sorbose-producing) (rxn09395), EC 1.1.1.14
   NADH + H+ + L-Sorbose → NAD + D-Gulitol  (cytosol)

341. 1,4-alpha-glucan branching enzyme (rxn09399), EC 2.4.1.18
   Amylose ⇌ Glycogen  (cytosol)

342. cpd00155 phosphorylase (rxn05740), EC 2.4.1.1
   Phosphate + H+ + Glycogen ⇌ Glucose-1-phosphate + glycogen(n-1)  (cytosol)

343. glycogen phosphorylase (rxn10363), EC 2.4.1.1
   Phosphate + H+ + branching glycogen ⇌ Glucose-1-phosphate + glycogen(n-1)branch  (cytosol)

344. glycogen synthase (ADPGlc) (rxn08615), EC 2.4.1.21
   ADPglucose + glycogen(n-1) ⇌ ADP + Glycogen  (cytosol)

345. 1,4-alpha-glucan branching enzyme (glycogen -> bglycogen) (rxn08605), EC 2.4.1.18
   Glycogen ⇌ branching glycogen  (cytosol)

346. glycogen synthase (UDPGlc) (rxn09398), EC 2.4.1.11
   UDP-glucose + glycogen(n-1) ⇌ UDP + Glycogen  (cytosol)

347. glutamate-5-semialdehyde dehydrogenase (rxn09412), EC 1.2.1.41
   NADH + L-Glutamyl 5-phosphate ⇌ NAD + Phosphate + L-Glutamate5-semialdehyde  (cytosol)

348. deoxyhypusine synthase, cytosolic/mitochondrial (rxn09414), EC 1.5.99.6
   H2O + Spermidine + Ubiquinone-6 → 4-Aminobutanal + 1,3-Propanediamine + Ubiquinol-6  (cytosol)

349. 3-hydroxyacyl-CoA dehydrogenase (3-oxohexacosyl-CoA), peroxisomal (rxn09461), EC 1.1.1.35
   NADH + H+ + 3-Oxohexacosyl-CoA → NAD + (S)-3-Hydroxyhexacosyl-CoA  (cytosol)

350. 3-hydroxyacyl-CoA dehydratase (3-hydroxyhexacosyl-CoA), peroxisomal (rxn09473), EC 4.2.1.17
   H2O + trans-Hexacos-2-enoyl-CoA ⇌ (S)-3-Hydroxyhexacosyl-CoA  (cytosol)

351. acetyl-CoA acyltransferase (tetracosanoyl-CoA), peroxisomal (rxn09480), EC 2.3.1.16
   CoA + 3-Oxohexacosyl-CoA → Acetyl-CoA + Lignoceroyl-CoA  (cytosol)

352. biotin synthase (rxn09531), EC 2.8.1.6
   S + Dethiobiotin → 2 H+ + BIOT  (cytosol)

353. mevalonate kinase (gtp) (rxn09615), EC 2.7.1.36
   GTP + Mevalonic acid → GDP + 5-phosphomevalonate  (cytosol)

354. 4-amino-5-hydroxymethyl-2-methylpyrimidine synthetase (rxn09633)
   AIR → Phosphate + Glycolaldehyde + Toxopyrimidine  (cytosol)

355. cytosine 5-methyltransferase (rxn09888), EC 2.1.1.37
   S-Adenosyl-L-methionine + Cytosine → S-Adenosyl-homocysteine + H+ + 5-Methylcytosine  (cytosol)

356. dihydroxy-acid dehydratase (2,3-dihydroxy-3-methylpentanoate) (rxn09889), EC 4.2.1.9
   2,3-Dihydroxy-3-methylvalerate → H2O + (R)-2-Oxo-3-methylpentanoate  (cytosol)

357. alpha-amylase (rxn09952), EC 3.2.1.1
   Starch ⇌ Dextrin  (cytosol)

358. xylan 1,4-beta-xylosidase (rxn09995), EC 3.2.1.37
   H2O + 1,4-beta-D-Xylan ⇌ Xylose  (cytosol)

359. dCMP deaminase (CMP) (rxn10054), EC 3.5.4.12
   H2O + CMP + H+ → NH3 + UMP  (cytosol)

360. NAD kinase (GTP) (rxn10056), EC 2.7.1.23
   NAD + GTP → NADP + GDP  (cytosol)

361. NAD kinase (dGTP) (rxn10058), EC 2.7.1.23
   NAD + dGTP → NADP + dGDP  (cytosol)

362. NAD kinase (dTTP) (rxn10060), EC 2.7.1.23
   NAD + TTP → NADP + dTDP  (cytosol)

363. 2,3-diketo-5-methylthio-1-phosphopentane degradation reaction (rxn10075)
   3 H2O + 2,3-diketo5-methylthio-1-phosphopentane → Phosphate + Formate + 7 H+ + 4-methylthio 2-oxobutyrate  (cytosol)

364. CDP-glycerol:poly(glycerophosphate) glycerophosphotransferase (rxn10192), EC 2.7.8.12
   45 CDPglycerol + N-Acetyl-beta-D-mannosaminyl-1,4-N-acetyl-D- glucosaminyldiphosphoundecaprenol → 45 CMP + Prenol-45n teichoic acid  (cytosol)

365. isoheptadecanoyl-Diacylglycerol kinase (rxn10253), EC 2.7.1.107
   ATP + 1,2-Diisoheptadecanoyl-sn-glycerol → ADP + 1,2-diisoheptadecanoyl-sn-glycerol 3-phosphate  (cytosol)

366. anteisoheptadecanoyl-Diacylglycerol kinase (rxn10254), EC 2.7.1.107
   ATP + 1,2-Dianteisoheptadecanoyl-sn-glycerol → ADP + 1,2-dianteisoheptadecanoyl-sn-glycerol 3-phosphate  (cytosol)

367. isotetradecanoyl-Diacylglycerol kinase (rxn10255), EC 2.7.1.107
   ATP + 1,2-Diisotetradecanoyl-sn-glycerol → ADP + 1,2-diisotetradecanoyl-sn-glycerol 3-phosphate  (cytosol)

368. isopentadecanoyl-Diacylglycerol kinase (rxn10256), EC 2.7.1.107
   ATP + 1,2-Diisopentadecanoyl-sn-glycerol → ADP + 1,2-diisopentadecanoyl-sn-glycerol 3-phosphate  (cytosol)

369. anteisopentadecanoyl-Diacylglycerol kinase (rxn10257), EC 2.7.1.107
   ATP + 1,2-Dianteisopentadecanoyl-sn-glycerol → ADP + 1,2-dianteisopentadecanoyl-sn-glycerol 3-phosphate  (cytosol)

370. isohexadecanoyl-Diacylglycerol kinase (rxn10258), EC 2.7.1.107
   ATP + 1,2-Diisohexadecanoyl-sn-glycerol → ADP + 1,2-diisohexadecanoyl-sn-glycerol 3-phosphate  (cytosol)

371. palmitoyl-lipoteichoic acid synthesis (n=24), linked, unsubstituted (rxn10289), EC 2.7.8.12
   24 CDPglycerol + Diglucosyl-1,2 dipalmitoylglycerol → 24 CMP + Palmitoyllipoteichoic acid (n=24), linked, unsubstituted  (cytosol)

372. myristoyl-lipoteichoic acid synthesis (n=24), linked, unsubstituted (rxn10290), EC 2.7.8.12
   24 CDPglycerol + Diglucosyl-1,2 dimyristoylglycerol → 24 CMP + Myristoyllipoteichoic acid (n=24), linked, unsubstituted  (cytosol)

373. stearoyl-lipoteichoic acid synthesis (n=24), linked, unsubstituted (rxn10291), EC 2.7.8.12
   24 CDPglycerol + Diglucosyl-1,2 distearoylglycerol → 24 CMP + Stearoyllipoteichoic acid (n=24), linked, unsubstituted  (cytosol)

374. isoheptadecanoyl-lipoteichoic acid synthesis (n=24), linked, unsubstituted (rxn10292), EC 2.7.8.12
   24 CDPglycerol + Diglucosyl-1,2 diisoheptadecanoylglycerol → 24 CMP + Isoheptadecanoyllipoteichoic acid (n=24), linked, unsubstituted  (cytosol)

375. anteisoheptadecanoyl-lipoteichoic acid synthesis (n=24), linked, unsubstituted (rxn10293), EC 2.7.8.12
   24 CDPglycerol + Diglucosyl-1,2 dianteisoheptadecanoylglycerol → 24 CMP + Anteisoheptadecanoyllipoteichoic acid (n=24), linked, unsubstituted  (cytosol)

376. isotetradecanoyl-lipoteichoic acid synthesis (n=24), linked, unsubstituted (rxn10294), EC 2.7.8.12
   24 CDPglycerol + Diglucosyl-1,2 diisotetradecanoylglycerol → 24 CMP + Isotetradecanoyllipoteichoic acid (n=24), linked, unsubstituted  (cytosol)

377. isopentadecanoyl-lipoteichoic acid synthesis (n=24), linked, unsubstituted (rxn10295), EC 2.7.8.12
   24 CDPglycerol + Diglucosyl-1,2 diisopentadecanoylglycerol → 24 CMP + Isopentadecanoyllipoteichoic acid (n=24), linked, unsubstituted  (cytosol)

378. anteisopentadecanoyl-lipoteichoic acid synthesis (n=24), linked, unsubstituted (rxn10296), EC 2.7.8.12
   24 CDPglycerol + Diglucosyl-1,2 dianteisopentadecanoylglycerol → 24 CMP + Anteisopentadecanoyllipoteichoic acid (n=24), linked, unsubstituted  (cytosol)

379. isohexadecanoyl-lipoteichoic acid synthesis (n=24), linked, unsubstituted (rxn10297), EC 2.7.8.12
   24 CDPglycerol + Diglucosyl-1,2 diisohexadecanoylglycerol → 24 CMP + Isohexadecanoyllipoteichoic acid (n=24), linked, unsubstituted  (cytosol)

380. S-Adenosyl-L-methionine:tRNA (uracil-5-)-methyltransferase (rxn11547), EC 2.1.1.35
   S-Adenosyl-L-methionine + tRNA uridine → S-Adenosyl-homocysteine + H+ + tRNA containing thymine  (cytosol)

381. S-Adenosyl-L-methionine:tRNA (guanine-N1-)-methyltransferase (rxn11548), EC 2.1.1.31
   S-Adenosyl-L-methionine + tRNA guanine → S-Adenosyl-homocysteine + H+ + tRNA containing N1-methylguanine  (cytosol)

382. S-Adenosyl-L-methionine:tRNA (guanine-N7-)-methyltransferase (rxn11550), EC 2.1.1.33
   S-Adenosyl-L-methionine + tRNA guanine → S-Adenosyl-homocysteine + tRNA containing N7-methylguanine  (cytosol)

383. rxn11599, EC 3.5.2.6
   H2O + Penicillin G → H+ + Benzylpenicilloic acid  (cytosol)

384. 4-(phosphonooxy)threonine:NAD oxidoreductase (rxn11663), EC 1.1.1.262
   NAD + 4-(Phosphonooxy)-threonine ⇌ NADH + CO2 + 3-Amino-2-oxopropyl phosphate  (cytosol)

385. S-Adenosyl-L-methionine:tRNA (uracil-5-)-methyltransferase (rxn11951), EC 2.1.1.35
   S-Adenosyl-L-methionine + tRNA UpsiC → S-Adenosyl-homocysteine + H+ + tRNA TpsiC  (cytosol)

386. ferrochelatase (rxn12218)
   Fe2+ + Protoporphyrin ⇌ Heme + 2 H+  (cytosol)

387. (3R)-3-Hydroxyacyl-CoA:NADP+ oxidoreductase (rxn12767), EC 1.1.1.36
   NADPH + H+ + 3-Oxodecanoyl-CoA ⇌ NADP + (R)-Hydroxydecanoyl-CoA  (cytosol)

388. (R)-Hydroxyacyl-CoA:NADP oxidoreductase (rxn12768), EC 1.1.1.36
   NADPH + H+ + 3-Oxododecanoyl-CoA ⇌ NADP + (R)-3-Hydroxydodecanoyl-CoA  (cytosol)

389. (3R)-3-Hydroxyacyl-CoA:NADP+ oxidoreductase (rxn12769), EC 1.1.1.36
   NADPH + H+ + 3-Oxotetradecanoyl-CoA ⇌ NADP + (R)-3-hydroxytetradecanoyl-coa  (cytosol)

390. (3R)-3-Hydroxyacyl-CoA:NADP+ oxidoreductase (rxn12770), EC 1.1.1.36
   NADPH + H+ + 3-Oxohexanoyl-CoA ⇌ NADP + (R)-Hydroxyhexanoyl-CoA  (cytosol)

391. (3R)-3-Hydroxyacyl-CoA:NADP+ oxidoreductase (rxn12771), EC 1.1.1.36
   NADPH + H+ + 3-Oxooctanoyl-CoA ⇌ NADP + (R)-Hydroxyoctanoyl-CoA  (cytosol)

392. adenine phosphoribosyltransferase (rxn12778), EC 2.4.2.7
   PPi + AICAR ⇌ PRPP + C04051  (cytosol)

393. 3-Hydroxybutyryl-CoA-hydratase (rxn13420)
   H2O + Crotonyl-CoA ⇌ 3-Hydroxybutyryl-CoA  (cytosol)

394. 3-Hydroxybutyryl-CoA-reductase (rxn13421)
   NAD + 3-Hydroxybutyryl-CoA ⇌ NADH + H+ + Acetoacetyl-CoA  (cytosol)

395. ferredoxin-NADP reductase (rxn13705), EC 1.18.1.2
   NADP + H+ + ferrodoxin (reduced form 4:2) ⇌ NADPH + ferrodoxin (oxidized form 4:2)  (cytosol)

396. L-Lactate dehydrogenase (menaquinone-7) (rxn13719), EC 1.1.2.3
   L-Lactate + Menaquinone 7 → Pyruvate + mql7  (cytosol)

397. L-Lactate dehydrogenase (methylmenaquinone-7) (rxn13720), EC 1.1.2.3
   L-Lactate + methylmenaquinone 7 → Pyruvate + methymenaquinol 7  (cytosol)

398. proline oxidase (rxn13741), EC 1.5.1.2
   L-Proline + Ubiquinone-8 → H+ + 1-Pyrroline-5-carboxylate + Ubiquinol-8  (cytosol)

399. Peptidoglycan subunit synthesis (rxn13936)
   2 Undecaprenyl-diphospho-N-acetylmuramoyl--N-acetylglucosamine-L-ala-D-glu-meso-2-6-diaminopimeloyl-D-ala-D-ala → 2 H+ + 2 Bactoprenyl diphosphate + two linked disacharide pentapeptide murein units (uncrosslinked, middle of chain)  (cytosol)

400. [enzyme]-S-sulfanylcysteine:tRNA-uridine sulfurtransferase(ATP-hydrolysing) (rxn14132), EC 2.8.1.4
   ATP + tRNA uridine + C15812 ⇌ PPi + AMP + C15811 + tRNA containing s2U  (cytosol)

401. Alditol:NAD+ 1-oxidoreductase (rxn06252), EC 1.1.1.21
   NADH + H+ + Aldose → NAD + Alditol  (cytosol)

402. Alditol:NADP+ 1-oxidoreductase (rxn06253), EC 1.1.1.21
   NADP + Alditol ⇌ NADPH + H+ + Aldose  (cytosol)